Gut microbiome atlas model msp_0852: Streptomycin biosynthesis
Organism: Absiella dolichum (metagenomic species pangenome msp_0852)
7 reactions.
The model file names no subsystems; reactions are grouped by the subsystem or pathway that their identifiers have in BiGG, VMH, KEGG or MetaCyc, so a group may be only a fragment of its pathway.

1. ATP:D-glucose 6-phosphotransferase, EC 2.7.1.1, 2.7.1.2
   ATP + D-Glucose => ADP + D-glucose-6-phosphate  (cytosol)

2. myo-Inositol:NAD+ 2-oxidoreductase, EC 1.1.1.18
   NADH + H+ + 2-Inosose => NAD + L-Inositol  (cytosol)

3. 1D-myo-Inositol 3-phosphate phosphahydrolase, EC 3.1.3.25
   H2O + Inositol 3-phosphate => Phosphate + H+ + L-Inositol  (cytosol)

4. dTTP:alpha-D-glucose-1-phosphate thymidylyltransferase, EC 2.7.7.24, 2.7.7.33
   Glucose-1-phosphate + TTP <=> PPi + dTDPglucose  (cytosol)

5. dTDPglucose 4,6-hydro-lyase, EC 4.2.1.46
   dTDPglucose => H2O + dTDP-4-oxo-6-deoxy-D-glucose  (cytosol)

6. dTDP-4-dehydro-6-deoxy-D-glucose 3,5-epimerase, EC 5.1.3.13
   dTDP-4-oxo-6-deoxy-D-glucose <=> dTDP-4-oxo-L-rhamnose  (cytosol)

7. dTDP-6-deoxy-L-mannose:NADP+ 4-oxidoreductase, EC 1.1.1.133
   NADPH + H+ + dTDP-4-oxo-L-rhamnose => NADP + dTDP-rhamnose  (cytosol)